One subsystem of AGORA2 Escherichia coli KTE237, a genome-scale metabolic model of Escherichia coli KTE237, version 2.01: 3 reactions and 4 genes.

- p-Hydroxyphenylethanolamine <=> (4-hydroxyphenyl)acetaldehyde + Ammonium in the cytosol. Octopamine hydro-lyase (deaminating), encoded by A199_RS11095 or WP_001551380.1.
- FAD + H2O + trimethylamine => FADH2 + H+ + Trimethylamine N-oxide in the cytosol. NADH:trimethylamine-N-oxide oxidoreductase, irreversible, encoded by A199_RS13110 or A199_RS18300.
- 2 H+ + NADH + Trimethylamine N-oxide => H2O + NAD+ + trimethylamine in the cytosol. NADH:trimethylamine-N-oxide oxidorductase, irreversible, encoded by A199_RS18300 or A199_RS13110.

Subsystem: Primary amine metabolism